# Cardiolipin Biosynthesis CL(a-13:0/i-20:0/18:2(9Z,11Z)/a-17:0) (SMP0047839, PW048745)

Organism: Homo sapiens
Category: Disease

## Description
Cardiolipin (CL) is an important component of the inner mitochondrial membrane where it constitutes about 20% of the total lipid composition. It is essential for the optimal function of numerous enzymes that are involved in mitochondrial energy metabolism. (Wikipedia) Cardiolipin biosynthesis occurs mainly in the mitochondria, but there also exists an alternative synthesis route for CDP-diacylglycerol that takes place in the endoplasmic reticulum. This second route may supplement this pathway. All membrane-localized enzymes are coloured dark green in the image. First, dihydroxyacetone phosphate (or glycerone phosphate) from glycolysis is used by the cytosolic enzyme glycerol-3-phosphate dehydrogenase [NAD(+)] to synthesize sn-glycerol 3-phosphate. Second, the mitochondrial outer membrane enzyme glycerol-3-phosphate acyltransferase esterifies an acyl-group to the sn-1 position of sn-glycerol 3-phosphate to form 1-acyl-sn-glycerol 3-phosphate (lysophosphatidic acid or LPA). Third, the enzyme 1-acyl-sn-glycerol-3-phosphate acyltransferase converts LPA into phosphatidic acid (PA or 1,2-diacyl-sn-glycerol 3-phosphate) by esterifying an acyl-group to the sn-2 position of the glycerol backbone. PA is then transferred to the inner mitochondrial membrane to continue cardiolipin synthesis. Fourth, magnesium-dependent phosphatidate cytidylyltransferase catalyzes the conversion of PA into CDP-diacylglycerol. Fifth, CDP-diacylglycerol--glycerol-3-phosphate 3-phosphatidyltransferase synthesizes phosphatidylglycerophosphate (PGP). Sixth, phosphatidylglycerophosphatase and protein-tyrosine phosphatase dephosphorylates PGP to form phosphatidylglycerol (PG). Last, cardiolipin synthase catalyzes the synthesis of cardiolipin by transferring a phosphatidyl group from a second CDP-diacylglycerol to PG. It requires a divalent metal cation cofactor. Newly synthesized cardiolipins undergo remodeling, a process carried out by the enzyme tafazzin. A mutated tafazzin gene disrupts this post-synthetic remodeling and causes Barth syndrome (BTHS), an X-linked human disease (PMID: 16973164). BTHS patients seem to lack acyl specificity and consequently, many potential cardiolipin species can exist (PMID: 16226238).

## Proteins
Phosphatidate cytidylyltransferase 2 (CDS2, O95674); Cardiolipin synthase (CRLS1, Q9UJA2); CDP-diacylglycerol--glycerol-3-phosphate 3-phosphatidyltransferase, mitochondrial (PGS1, Q32NB8); Glycerol-3-phosphate acyltransferase 1, mitochondrial (GPAM, Q9HCL2); Glycerol-3-phosphate dehydrogenase [NAD(+)], cytoplasmic (GPD1, P21695); Phosphatidylglycerophosphatase and protein-tyrosine phosphatase 1 (PTPMT1, Q8WUK0); 1-acyl-sn-glycerol-3-phosphate acyltransferase epsilon (AGPAT5, Q9NUQ2)

## Metabolites
Anteisotridecanoyl-CoA; CDP-DG(18:2(9Z,11Z)/a-17:0); CDP-DG(a-13:0/i-20:0); CL(a-13:0/i-20:0/18:2(9Z,11Z)/a-17:0); Coenzyme A; Cytidine monophosphate; Cytidine triphosphate; Dihydroxyacetone phosphate; Glycerol 3-phosphate; Hydrogen Ion; Isoeicosanoyl-CoA; LPA(a-13:0/0:0); NAD; NADH; PA(a-13:0/i-20:0); PG(a-13:0/i-20:0); PGP(a-13:0/i-20:0); Phosphate; Pyrophosphate; Water

## Reactions
1. NADH + Dihydroxyacetone phosphate + Hydrogen Ion => NAD + Glycerol 3-phosphate; catalysed by Glycerol-3-phosphate dehydrogenase [NAD(+)], cytoplasmic (GPD1)
2. Anteisotridecanoyl-CoA + Glycerol 3-phosphate => Coenzyme A + LPA(a-13:0/0:0); catalysed by Glycerol-3-phosphate acyltransferase 1, mitochondrial (GPAM)
3. LPA(a-13:0/0:0) + Isoeicosanoyl-CoA => Coenzyme A + PA(a-13:0/i-20:0); catalysed by 1-acyl-sn-glycerol-3-phosphate acyltransferase epsilon (AGPAT5)
4. Cytidine triphosphate + PA(a-13:0/i-20:0) => CDP-DG(a-13:0/i-20:0) + Pyrophosphate; catalysed by Phosphatidate cytidylyltransferase 2 (CDS2); EC 2.7.7.41
5. CDP-DG(a-13:0/i-20:0) + Glycerol 3-phosphate => Cytidine monophosphate + PGP(a-13:0/i-20:0); catalysed by CDP-diacylglycerol--glycerol-3-phosphate 3-phosphatidyltransferase, mitochondrial (PGS1); EC 2.7.8.5
6. Water + PGP(a-13:0/i-20:0) => PG(a-13:0/i-20:0) + Phosphate; catalysed by Phosphatidylglycerophosphatase and protein-tyrosine phosphatase 1 (PTPMT1)
7. PG(a-13:0/i-20:0) + CDP-DG(18:2(9Z,11Z)/a-17:0) => Cytidine monophosphate + CL(a-13:0/i-20:0/18:2(9Z,11Z)/a-17:0); catalysed by Cardiolipin synthase (CRLS1)

## Linked pathways
Glycolysis via Dihydroxyacetone phosphate

## References
PMID 16678169, PMID 21173190, PMID 22409430, PMID 18238778, PMID 16460752, PMID 24549054, PMID 7772607, PMID 14702039, PMID 17974005